Threonine and Lysine Metabolism in an organism or community that the file does not name
Subsystem of iVcul (maureencarey/paradigm), a genome-scale metabolic model of an organism or community that the file does not name. It holds 4 reactions and 1 gene.
The model file names no subsystems; reactions are grouped by the subsystem or pathway that their identifiers have in BiGG, VMH, KEGG or MetaCyc, so a group may be only a fragment of its pathway.

- L-Allo-threonine + NADP+ => L-2-Amino-3-oxobutanoate + H+ + NADPH in the cytoplasm. L-allo-threonine dehydrogenase (EC 1.1.1.381), no gene assigned.
- L 2 Aminoadipate 6 semialdehyde + L-Glutamate + H+ + NADPH => H2O + NADP+ + L Saccharopine in the cytoplasm. Saccharopine dehydrogenase  NADP  L glutamate forming (EC 1.5.1.10, 1.5.1.9), encoded by VCUG_02409.
- H2O + O-Phospho-L-homoserine => Phosphate + L-Threonine in the cytoplasm. Threonine synthase (EC 4.2.3.1), no gene assigned.
- L-Aspartate + ATP => 4-Phospho-L-aspartate + ADP in the cytoplasm. Aspartate kinase (EC 2.7.2.4), no gene assigned.